Pathway: Lipoic acid metabolism - Paenibacillus mucilaginosus 3016
KEGG pathway pmq00785
Organism: Paenibacillus mucilaginosus 3016 (Prokaryotes > Bacteria > Bacilli > Paenibacillus)
Genes are placed on KEGG's reference pathway by orthology. The organism may not use every step.
Class: Metabolism > Metabolism of cofactors and vitamins

Pyruvate oxidation, pyruvate => acetyl-CoA (module M00307, complete in this genome):
Step 1: Pyruvate + Thiamin diphosphate => 2-(alpha-Hydroxyethyl)thiamine diphosphate. Pyruvate + Thiamin diphosphate <=> 2-(alpha-Hydroxyethyl)thiamine diphosphate + CO2 (R00014, EC 1.2.4.1). Catalysed by pyruvate dehydrogenase E1 component subunit alpha: PM3016_5962; pyruvate dehydrogenase E1 component subunit beta: PM3016_5961.
Step 2: 2-(alpha-Hydroxyethyl)thiamine diphosphate + Enzyme N6-(lipoyl)lysine <=> [Dihydrolipoyllysine-residue acetyltransferase] S-acetyldihydrolipoyllysine + Thiamin diphosphate (R03270, EC 1.2.4.1). Catalysed by pyruvate dehydrogenase E1 component subunit alpha: PM3016_5962; pyruvate dehydrogenase E1 component subunit beta: PM3016_5961.
Step 3: [Dihydrolipoyllysine-residue acetyltransferase] S-acetyldihydrolipoyllysine => Acetyl-CoA + Enzyme N6-(dihydrolipoyl)lysine. Acetyl-CoA + Enzyme N6-(dihydrolipoyl)lysine <=> CoA + [Dihydrolipoyllysine-residue acetyltransferase] S-acetyldihydrolipoyllysine (R02569, EC 2.3.1.12). Catalysed by pyruvate dehydrogenase E2 component (dihydrolipoyllysine-residue acetyltransferase): PM3016_5960.
* Alternative to steps 1-3: Pyruvate => Acetyl-CoA. Pyruvate + CoA + NAD+ <=> Acetyl-CoA + CO2 + NADH + H+ (R00209, EC 1.2.1.104). Catalysed by pyruvate dehydrogenase E1 component subunit alpha: PM3016_5962; pyruvate dehydrogenase E1 component subunit beta: PM3016_5961; dihydrolipoyl dehydrogenase: PM3016_2937, PM3016_5959; pyruvate dehydrogenase E2 component (dihydrolipoyllysine-residue acetyltransferase): PM3016_5960. Alternatively: 2 Reduced ferredoxin + Acetyl-CoA + CO2 + 2 H+ <=> 2 Oxidized ferredoxin + Pyruvate + CoA (R01196, EC 1.2.7.1). Catalysed by pyruvate ferredoxin oxidoreductase alpha subunit: PM3016_3471; pyruvate ferredoxin oxidoreductase gamma subunit: PM3016_3470.
Step 4: Enzyme N6-(dihydrolipoyl)lysine <=> Enzyme N6-(lipoyl)lysine. Enzyme N6-(dihydrolipoyl)lysine + NAD+ <=> Enzyme N6-(lipoyl)lysine + NADH + H+ (R07618, EC 1.8.1.4). Catalysed by dihydrolipoyl dehydrogenase: PM3016_2937, PM3016_5959.

Glycine cleavage system (module M00621, complete in this genome):
Step 1: Glycine + Lipoylprotein <=> [Protein]-S8-aminomethyldihydrolipoyllysine + CO2 (R03425, EC 1.4.4.2). Catalysed by glycine cleavage system P protein (glycine dehydrogenase) subunit 1: PM3016_6958; glycine cleavage system P protein (glycine dehydrogenase) subunit 2: PM3016_6959.
Step 2: [Protein]-S8-aminomethyldihydrolipoyllysine + Tetrahydrofolate <=> Dihydrolipoylprotein + 5,10-Methylenetetrahydrofolate + Ammonia (R04125, EC 2.1.2.10). Catalysed by glycine cleavage system T protein (aminomethyltransferase): PM3016_6957.
Step 3: Dihydrolipoylprotein <=> Lipoylprotein. Dihydrolipoylprotein + NAD+ <=> Lipoylprotein + NADH + H+ (R03815, EC 1.8.1.4). Catalysed by dihydrolipoyl dehydrogenase: PM3016_2937, PM3016_5959.
Step 4: From the substrate of step 2: Glycine + Tetrahydrofolate => Ammonia + 5,10-Methylenetetrahydrofolate. Glycine + Tetrahydrofolate + NAD+ <=> 5,10-Methylenetetrahydrofolate + Ammonia + CO2 + NADH + H+ (R01221, EC 1.4.1.27). Catalysed by glycine cleavage system P protein (glycine dehydrogenase) subunit 1: PM3016_6958; glycine cleavage system P protein (glycine dehydrogenase) subunit 2: PM3016_6959; dihydrolipoyl dehydrogenase: PM3016_2937, PM3016_5959; glycine cleavage system T protein (aminomethyltransferase): PM3016_6957; glycine cleavage system H protein: PM3016_655, PM3016_6956.

Lipoic acid biosynthesis, animals and bacteria, octanoyl-ACP => dihydrolipoyl-H => dihydrolipoyl-E2 (module M00883, complete in this genome):
Step 1: Octanoyl-[acp] => [Glycine cleavage system H]-N6-octanoyl-L-lysine. Octanoyl-[acp] + Glycine cleavage system H <=> [Glycine cleavage system H]-N6-octanoyl-L-lysine + Acyl-carrier protein (R12428, EC 2.3.1.181). Catalysed by lipoyl(octanoyl) transferase: PM3016_1989.
Step 2: [Glycine cleavage system H]-N6-octanoyl-L-lysine => Dihydrolipoylprotein. [Glycine cleavage system H]-N6-octanoyl-L-lysine + [Fe-S] cluster scaffold protein carrying a [4Fe-4S]2+ cluster + 2 S-Adenosyl-L-methionine + 2 Reduced [2Fe-2S] ferredoxin + 8 H+ <=> Dihydrolipoylprotein + [Fe-S] cluster scaffold protein + 2 Hydrogen sulfide + 4 Fe2+ + 2 L-Methionine + 2 5'-Deoxyadenosine + 2 Oxidized [2Fe-2S] ferredoxin (R12424, EC 2.8.1.8). Catalysed by lipoyl synthase: PM3016_1028.
Step 3: Dihydrolipoylprotein => Enzyme N6-(dihydrolipoyl)lysine. Dihydrolipoylprotein + Lipoyl-carrier protein E2 <=> Glycine cleavage system H + Enzyme N6-(dihydrolipoyl)lysine (R12432, EC 2.3.1.204). Catalysed by lipoyl-[GcvH]:protein N-lipoyltransferase: PM3016_5965.

Further reactions:
* [Lipoyl-carrier protein E2]-N6-octanoyl-L-lysine => Enzyme N6-(dihydrolipoyl)lysine. [Lipoyl-carrier protein E2]-N6-octanoyl-L-lysine + [Fe-S] cluster scaffold protein carrying a [4Fe-4S]2+ cluster + 2 S-Adenosyl-L-methionine + 2 Reduced [2Fe-2S] ferredoxin + 8 H+ <=> Enzyme N6-(dihydrolipoyl)lysine + [Fe-S] cluster scaffold protein + 2 Hydrogen sulfide + 4 Fe2+ + 2 L-Methionine + 2 5'-Deoxyadenosine + 2 Oxidized [2Fe-2S] ferredoxin (R12423, EC 2.8.1.8). Catalysed by lipoyl synthase: PM3016_1028.
* Links Enzyme N6-(dihydrolipoyl)lysine + 2-Methylpropanoyl-CoA and [Dihydrolipoyllysine-residue (2-methylpropanoyl)transferase] S-(2-methylpropanoyl)dihydrolipoyllysine. 2-Methylpropanoyl-CoA + Enzyme N6-(dihydrolipoyl)lysine <=> CoA + [Dihydrolipoyllysine-residue (2-methylpropanoyl)transferase] S-(2-methylpropanoyl)dihydrolipoyllysine (R02662, EC 2.3.1.168). Catalysed by 2-oxoisovalerate dehydrogenase E2 component (dihydrolipoyl transacylase): PM3016_2940.
* Links Enzyme N6-(dihydrolipoyl)lysine + (S)-2-Methylbutanoyl-CoA and [Dihydrolipoyllysine-residue (2-methylpropanoyl)transferase] S-(2-methylbutanoyl)dihydrolipoyllysine. (S)-2-Methylbutanoyl-CoA + Enzyme N6-(dihydrolipoyl)lysine <=> CoA + [Dihydrolipoyllysine-residue (2-methylpropanoyl)transferase] S-(2-methylbutanoyl)dihydrolipoyllysine (R03174, EC 2.3.1.168). Catalysed by 2-oxoisovalerate dehydrogenase E2 component (dihydrolipoyl transacylase): PM3016_2940.
* Links Enzyme N6-(dihydrolipoyl)lysine + 3-Methylbutanoyl-CoA and [Dihydrolipoyllysine-residue (2-methylpropanoyl)transferase] S-(3-methylbutanoyl)dihydrolipoyllysine. 3-Methylbutanoyl-CoA + Enzyme N6-(dihydrolipoyl)lysine <=> CoA + [Dihydrolipoyllysine-residue (2-methylpropanoyl)transferase] S-(3-methylbutanoyl)dihydrolipoyllysine (R04097, EC 2.3.1.168). Catalysed by 2-oxoisovalerate dehydrogenase E2 component (dihydrolipoyl transacylase): PM3016_2940.
* Links Thiamin diphosphate + 3-Methyl-2-oxobutanoic acid and 2-Methyl-1-hydroxypropyl-ThPP. 3-Methyl-2-oxobutanoic acid + Thiamin diphosphate <=> 2-Methyl-1-hydroxypropyl-ThPP + CO2 (R07599, EC 1.2.4.4). Catalysed by 2-oxoisovalerate dehydrogenase E1 component subunit alpha: PM3016_2938; 2-oxoisovalerate dehydrogenase E1 component subunit beta: PM3016_2939.
* Links 2-Methyl-1-hydroxypropyl-ThPP + Enzyme N6-(lipoyl)lysine and Thiamin diphosphate + [Dihydrolipoyllysine-residue (2-methylpropanoyl)transferase] S-(2-methylpropanoyl)dihydrolipoyllysine. 2-Methyl-1-hydroxypropyl-ThPP + Enzyme N6-(lipoyl)lysine <=> [Dihydrolipoyllysine-residue (2-methylpropanoyl)transferase] S-(2-methylpropanoyl)dihydrolipoyllysine + Thiamin diphosphate (R07600, EC 1.2.4.4). Catalysed by 2-oxoisovalerate dehydrogenase E1 component subunit alpha: PM3016_2938; 2-oxoisovalerate dehydrogenase E1 component subunit beta: PM3016_2939.
* Links Thiamin diphosphate + 4-Methyl-2-oxopentanoate and 3-Methyl-1-hydroxybutyl-ThPP. 4-Methyl-2-oxopentanoate + Thiamin diphosphate <=> 3-Methyl-1-hydroxybutyl-ThPP + CO2 (R07601, EC 1.2.4.4). Catalysed by 2-oxoisovalerate dehydrogenase E1 component subunit alpha: PM3016_2938; 2-oxoisovalerate dehydrogenase E1 component subunit beta: PM3016_2939.
* Links 3-Methyl-1-hydroxybutyl-ThPP + Enzyme N6-(lipoyl)lysine and Thiamin diphosphate + [Dihydrolipoyllysine-residue (2-methylpropanoyl)transferase] S-(3-methylbutanoyl)dihydrolipoyllysine. 3-Methyl-1-hydroxybutyl-ThPP + Enzyme N6-(lipoyl)lysine <=> [Dihydrolipoyllysine-residue (2-methylpropanoyl)transferase] S-(3-methylbutanoyl)dihydrolipoyllysine + Thiamin diphosphate (R07602, EC 1.2.4.4). Catalysed by 2-oxoisovalerate dehydrogenase E1 component subunit alpha: PM3016_2938; 2-oxoisovalerate dehydrogenase E1 component subunit beta: PM3016_2939.
* Links Thiamin diphosphate + (S)-3-Methyl-2-oxopentanoic acid and 2-Methyl-1-hydroxybutyl-ThPP. (S)-3-Methyl-2-oxopentanoic acid + Thiamin diphosphate <=> 2-Methyl-1-hydroxybutyl-ThPP + CO2 (R07603, EC 1.2.4.4). Catalysed by 2-oxoisovalerate dehydrogenase E1 component subunit alpha: PM3016_2938; 2-oxoisovalerate dehydrogenase E1 component subunit beta: PM3016_2939.
* Links 2-Methyl-1-hydroxybutyl-ThPP + Enzyme N6-(lipoyl)lysine and Thiamin diphosphate + [Dihydrolipoyllysine-residue (2-methylpropanoyl)transferase] S-(2-methylbutanoyl)dihydrolipoyllysine. 2-Methyl-1-hydroxybutyl-ThPP + Enzyme N6-(lipoyl)lysine <=> [Dihydrolipoyllysine-residue (2-methylpropanoyl)transferase] S-(2-methylbutanoyl)dihydrolipoyllysine + Thiamin diphosphate (R07604, EC 1.2.4.4). Catalysed by 2-oxoisovalerate dehydrogenase E1 component subunit alpha: PM3016_2938; 2-oxoisovalerate dehydrogenase E1 component subunit beta: PM3016_2939.
* (R)-Lipoate => Lipoyl-AMP. ATP + (R)-Lipoate <=> Diphosphate + Lipoyl-AMP (R07770, EC 6.3.1.20). Catalysed by lipoate---protein ligase: PM3016_4701.
* Octanoic acid => [Lipoyl-carrier protein E2]-N6-octanoyl-L-lysine. ATP + Octanoic acid + Lipoyl-carrier protein E2 <=> [Lipoyl-carrier protein E2]-N6-octanoyl-L-lysine + AMP + Diphosphate (R12429, EC 6.3.1.20). Catalysed by lipoate---protein ligase: PM3016_4701.
* (R)-Lipoate => Lipoylprotein. ATP + (R)-Lipoate + Glycine cleavage system H <=> Lipoylprotein + AMP + Diphosphate (R12433, EC 6.3.1.20). Catalysed by lipoate---protein ligase: PM3016_4701.
* Dihydrolipoate => Dihydrolipoyl-AMP. ATP + Dihydrolipoate <=> Dihydrolipoyl-AMP + Diphosphate (R12434). Catalysed by lipoate---protein ligase: PM3016_4701.
* (R)-Lipoate => Enzyme N6-(lipoyl)lysine. ATP + (R)-Lipoate + Lipoyl-carrier protein E2 <=> Enzyme N6-(lipoyl)lysine + AMP + Diphosphate (R12449, EC 6.3.1.20). Catalysed by lipoate---protein ligase: PM3016_4701.

Modules complete in this genome:
* Glycine cleavage system (M00621)
* Pyruvate oxidation, pyruvate => acetyl-CoA (M00307)
* Lipoic acid biosynthesis, animals and bacteria, octanoyl-ACP => dihydrolipoyl-H => dihydrolipoyl-E2 (M00883)
